2-Oxocarboxylic acid metabolism - Carnobacterium sp. PL17GRE32
KEGG pathway carn01210
Organism: Carnobacterium sp. PL17GRE32 (Prokaryotes > Bacteria > Bacilli > Carnobacterium)
Projected from a reference pathway through KEGG orthologs, so not all of it need apply to this organism.
Class: Pathway map

2-Oxocarboxylic acids, also called 2-oxo acids and alpha-keto acids, are the most elementary set of metabolites that includes pyruvate (2-oxopropanoate), 2-oxobutanoate, oxaloacetate (2-oxosuccinate) and 2-oxoglutarate. This diagram illustrates the architecture of chain extension and modification reaction modules for 2-oxocarboxylic acids. The chain extension module RM001 is a tricarboxylic pathway where acetyl-CoA derived carbon is used to extend the chain length by one. The chain modification modules RM002 (including RM032) and RM033, together with a reductive amination step (RC00006 or RC00036), generate basic and branched-chain amino acids, respectively. The modification module RM030 is used in the biosynthesis of glucosinolates, a class of plant secondary metabolites, for conversion to oxime followed by addition of thio-glucose moiety. Furthermore, the chain extension from 2-oxoadipate to 2-oxosuberate is followed by coenzyme B biosynthesis in methonogenic archaea.

Ornithine biosynthesis, glutamate => ornithine (module M00028, complete in this genome)
Step 1: L-Glutamate => N-Acetyl-L-glutamate. Acetyl-CoA + L-Glutamate <=> CoA + N-Acetyl-L-glutamate (R00259, EC 2.3.1.1). Catalysed by glutamate N-acetyltransferase / amino-acid N-acetyltransferase: argJ (FPV25_01690).
Step 2: N-Acetyl-L-glutamate => N-Acetyl-L-glutamate 5-phosphate. ATP + N-Acetyl-L-glutamate <=> ADP + N-Acetyl-L-glutamate 5-phosphate (R02649, EC 2.7.2.8). Catalysed by acetylglutamate kinase: argB (FPV25_01675).
Step 3: N-Acetyl-L-glutamate 5-phosphate => N-Acetyl-L-glutamate 5-semialdehyde. N-Acetyl-L-glutamate 5-semialdehyde + Orthophosphate + NADP+ <=> N-Acetyl-L-glutamate 5-phosphate + NADPH + H+ (R03443, EC 1.2.1.38). Catalysed by N-acetyl-gamma-glutamyl-phosphate reductase: FPV25_01685.
Step 4: N-Acetyl-L-glutamate 5-semialdehyde => N-Acetylornithine. N-Acetylornithine + 2-Oxoglutarate <=> N-Acetyl-L-glutamate 5-semialdehyde + L-Glutamate (R02283, EC 2.6.1.11). Catalysed by acetylornithine/N-succinyldiaminopimelate aminotransferase: FPV25_01695.
Step 5: N-Acetylornithine => L-Ornithine. N-Acetylornithine + L-Glutamate <=> L-Ornithine + N-Acetyl-L-glutamate (R02282, EC 2.3.1.35). Catalysed by glutamate N-acetyltransferase / amino-acid N-acetyltransferase: argJ.

Valine/isoleucine biosynthesis, pyruvate => valine / 2-oxobutanoate => isoleucine (module M00019, partly present)
Step 1: Pyruvate => (S)-2-Acetolactate. (S)-2-Acetolactate + CO2 <=> 2 Pyruvate (R00226, EC 2.2.1.6). Catalysed by acetolactate synthase I/II/III large subunit: ilvB (FPV25_03970); acetolactate synthase I/III small subunit: FPV25_03975.
Step 2: (S)-2-Acetolactate <=> 3-Hydroxy-3-methyl-2-oxobutanoic acid (R05071, EC 1.1.1.86). Catalysed by ketol-acid reductoisomerase: ilvC (FPV25_03980).
Step 3: 3-Hydroxy-3-methyl-2-oxobutanoic acid => (R)-2,3-Dihydroxy-3-methylbutanoate. (R)-2,3-Dihydroxy-3-methylbutanoate + NADP+ <=> 3-Hydroxy-3-methyl-2-oxobutanoic acid + NADPH + H+ (R04440, EC 1.1.1.86). Catalysed by ketol-acid reductoisomerase: ilvC.
- Alternative to steps 2-3: (S)-2-Acetolactate => (R)-2,3-Dihydroxy-3-methylbutanoate. (R)-2,3-Dihydroxy-3-methylbutanoate + NADP+ <=> (S)-2-Acetolactate + NADPH + H+ (R04439, EC 1.1.1.86). Catalysed by ketol-acid reductoisomerase: ilvC.
Step 4: (R)-2,3-Dihydroxy-3-methylbutanoate => 3-Methyl-2-oxobutanoic acid. Reaction R04441. No gene is listed for this step.
Step 5: 3-Methyl-2-oxobutanoic acid <=> L-Valine. L-Valine + 2-Oxoglutarate <=> 3-Methyl-2-oxobutanoic acid + L-Glutamate (R01214, EC 2.6.1.42). Catalysed by branched-chain amino acid aminotransferase: FPV25_00175, FPV25_06675, FPV25_06830.
Step 6: New starting compound: 2-Oxobutanoate => (S)-2-Aceto-2-hydroxybutanoate. Pyruvate + 2-Oxobutanoate <=> (S)-2-Aceto-2-hydroxybutanoate + CO2 (R08648, EC 2.2.1.6). Catalysed by acetolactate synthase I/II/III large subunit: ilvB; acetolactate synthase I/III small subunit: FPV25_03975.
Step 7: (S)-2-Aceto-2-hydroxybutanoate <=> (R)-3-Hydroxy-3-methyl-2-oxopentanoate (R05069, EC 1.1.1.86). Catalysed by ketol-acid reductoisomerase: ilvC.
Step 8: (R)-3-Hydroxy-3-methyl-2-oxopentanoate => (R)-2,3-Dihydroxy-3-methylpentanoate. (R)-2,3-Dihydroxy-3-methylpentanoate + NADP+ <=> (R)-3-Hydroxy-3-methyl-2-oxopentanoate + NADPH + H+ (R05068, EC 1.1.1.86). Catalysed by ketol-acid reductoisomerase: ilvC.
Step 9: (R)-2,3-Dihydroxy-3-methylpentanoate => (S)-3-Methyl-2-oxopentanoic acid. Reaction R05070. No gene is listed for this step.
Step 10: (S)-3-Methyl-2-oxopentanoic acid <=> L-Isoleucine. L-Isoleucine + 2-Oxoglutarate <=> (S)-3-Methyl-2-oxopentanoic acid + L-Glutamate (R02199, EC 2.6.1.42). Catalysed by branched-chain amino acid aminotransferase: FPV25_00175, FPV25_06675, FPV25_06830.

Citrate cycle, first carbon oxidation, oxaloacetate => 2-oxoglutarate (module M00010, partly present)
Step 1: Oxaloacetate + Acetyl-CoA => Citrate. Citrate + CoA <=> Acetyl-CoA + H2O + Oxaloacetate (R00351, EC 2.3.3.5). Catalysed by 2-methylcitrate synthase: FPV25_03440.
Step 2: Citrate => Isocitrate. Reaction R01325 then R01900 or R01324. No gene is listed for this step.
Step 3: Isocitrate => 2-Oxoglutarate. Isocitrate + NAD+ <=> 2-Oxoglutarate + CO2 + NADH + H+ (R00709, EC 1.1.1.41). Catalysed by isocitrate dehydrogenase (NAD+): FPV25_04230.

Further reactions
- L-Aspartate => 4-Phospho-L-aspartate. ATP + L-Aspartate <=> ADP + 4-Phospho-L-aspartate (R00480, EC 2.7.2.4). Catalysed by aspartate kinase: FPV25_00485.
- 4-Phospho-L-aspartate => L-Aspartate 4-semialdehyde. L-Aspartate 4-semialdehyde + Orthophosphate + NADP+ <=> 4-Phospho-L-aspartate + NADPH + H+ (R02291, EC 1.2.1.11). Catalysed by aspartate-semialdehyde dehydrogenase: FPV25_02365.
- 2-Oxoglutarate => Succinyl-CoA. 2-Oxoglutarate + CoA + NAD+ <=> Succinyl-CoA + CO2 + NADH + H+ (R08549, EC 1.2.1.105). Catalysed by dihydrolipoyl dehydrogenase: lpdA (FPV25_02195).
- 2-Oxoadipate => Glutaryl-CoA. 2-Oxoadipate + CoA + NAD+ <=> Glutaryl-CoA + CO2 + NADH + H+ (R01933, EC 1.2.1.-). Catalysed by dihydrolipoyl dehydrogenase: lpdA.
- Pyruvate => Acetyl-CoA. Pyruvate + CoA + NAD+ <=> Acetyl-CoA + CO2 + NADH + H+ (R00209, EC 1.2.1.104). Catalysed by pyruvate dehydrogenase E1 component subunit alpha: pdhA (FPV25_02180); pyruvate dehydrogenase E1 component subunit beta: FPV25_02185; dihydrolipoyl dehydrogenase: lpdA; pyruvate dehydrogenase E2 component (dihydrolipoyllysine-residue acetyltransferase): FPV25_02190.
- (S)-2-Acetolactate => (R)-Acetoin. (S)-2-Acetolactate <=> (R)-Acetoin + CO2 (R02948, EC 4.1.1.5). Catalysed by acetolactate decarboxylase: budA (FPV25_05505).
- 3-Methyl-2-oxobutanoic acid => 2-Methylpropanoyl-CoA. 3-Methyl-2-oxobutanoic acid + CoA + NAD+ <=> 2-Methylpropanoyl-CoA + CO2 + NADH + H+ (R01210, EC 1.2.1.25). Catalysed by dihydrolipoyl dehydrogenase: lpdA.
- 2-Oxobutanoate <=> (S)-2-Aminobutanoate. (S)-2-Aminobutanoate + 2-Oxoglutarate <=> 2-Oxobutanoate + L-Glutamate (R10991, EC 2.6.1.42). Catalysed by branched-chain amino acid aminotransferase: FPV25_00175, FPV25_06675, FPV25_06830.
- (S)-3-Methyl-2-oxopentanoic acid => (S)-2-Methylbutanoyl-CoA. (S)-3-Methyl-2-oxopentanoic acid + CoA + NAD+ <=> (S)-2-Methylbutanoyl-CoA + CO2 + NADH + H+ (R03171, EC 1.2.1.25). Catalysed by dihydrolipoyl dehydrogenase: lpdA.
- 4-Methyl-2-oxopentanoate <=> L-Leucine. L-Leucine + 2-Oxoglutarate <=> 4-Methyl-2-oxopentanoate + L-Glutamate (R01090, EC 2.6.1.42). Catalysed by branched-chain amino acid aminotransferase: FPV25_00175, FPV25_06675, FPV25_06830.
- 4-Methyl-2-oxopentanoate => 3-Methylbutanoyl-CoA. 4-Methyl-2-oxopentanoate + CoA + NAD+ <=> 3-Methylbutanoyl-CoA + CO2 + NADH + H+ (R01651, EC 1.2.1.25). Catalysed by dihydrolipoyl dehydrogenase: lpdA.
- Links 2-Oxo-5-methylthiopentanoic acid and Homomethionine. 2-Oxo-5-methylthiopentanoic acid + L-Amino acid <=> Homomethionine + 2-Oxo acid (R08622, EC 2.6.1.-). Catalysed by branched-chain amino acid aminotransferase: FPV25_00175, FPV25_06675, FPV25_06830.
- Links 2-Oxo-6-methylthiohexanoic acid and Dihomomethionine. 2-Oxo-6-methylthiohexanoic acid + L-Amino acid <=> Dihomomethionine + 2-Oxo acid (R08626, EC 2.6.1.-). Catalysed by branched-chain amino acid aminotransferase: FPV25_00175, FPV25_06675, FPV25_06830.

Modules complete in this genome
- Ornithine biosynthesis, glutamate => ornithine (M00028)
- Pyruvate oxidation, pyruvate => acetyl-CoA (M00307)
